Gut microbiome atlas model msp_0950c: genome-scale metabolic model of Sanguibacteroides justesenii == Gabonibacter massiliensis (metagenomic species pangenome msp_0950c)
An automatically built model of a metagenomic species pangenome from the Human Gut Microbiome Atlas. It has no gene rules.

The model has 926 reactions, 1007 metabolites and 0 genes. Metabolites by compartment: cytosol 890, boundary 116, extracellularC 1.
The model file names no subsystems; reactions are grouped by the subsystem or pathway that their identifiers have in BiGG, VMH, KEGG or MetaCyc, so a group may be only a fragment of its pathway.

Subsystems (reactions, genes):
- Reactions with no subsystem: 252, 0
- Transport: 127, 0
- Exchange and demand reactions: 110, 0
- Purine metabolism: 40, 0
- Pyrimidine metabolism: 32, 0
- Porphyrin and chlorophyll metabolism: 26, 0
- Fatty acid biosynthesis: 25, 0
- Glycine, serine and threonine metabolism: 13, 0
- Aminoacyl-tRNA biosynthesis: 13, 0
- Terpenoid backbone biosynthesis: 12, 0
- Alanine, aspartate and glutamate metabolism: 11, 0
- Cysteine and methionine metabolism: 11, 0
- Lipopolysaccharide biosynthesis: 11, 0
- Amino sugar and nucleotide sugar metabolism: 10, 0
- Lysine biosynthesis: 10, 0
- Glycolysis / Gluconeogenesis: 9, 0
- Pentose phosphate pathway: 9, 0
- Pantothenate and CoA biosynthesis: 8, 0
- Nicotinate and nicotinamide metabolism: 8, 0
- Peptidoglycan biosynthesis: 8, 0
- Arginine and proline metabolism: 7, 0
- Thiamine metabolism: 7, 0
- Ubiquinone and other terpenoid-quinone biosynthesis: 7, 0
- One carbon pool by folate: 7, 0
- Starch and sucrose metabolism: 7, 0
- Glycerophospholipid metabolism: 6, 0
- Butanoate metabolism: 6, 0
- Drug metabolism - other enzymes: 6, 0
- Glutathione metabolism: 5, 0
- Pyruvate metabolism: 5, 0
- Biotin metabolism: 5, 0
- Histidine metabolism: 5, 0
- Valine, leucine and isoleucine biosynthesis: 5, 0
- Taurine and hypotaurine metabolism: 4, 0
- D-Glutamine and D-glutamate metabolism: 4, 0
- Methane metabolism: 4, 0
- Valine, leucine and isoleucine degradation: 4, 0
- Streptomycin biosynthesis: 4, 0
- Phenylalanine, tyrosine and tryptophan biosynthesis: 4, 0
- Folate biosynthesis: 4, 0
- Glyoxylate and dicarboxylate metabolism: 3, 0
- Nitrogen metabolism: 3, 0
- Riboflavin metabolism: 3, 0
- Glycerolipid metabolism: 3, 0
- Fatty Acid Degradation: 3, 0
- Benzoate degradation: 3, 0
- Lysine degradation: 3, 0
- alpha-Linolenic acid metabolism: 3, 0
- Citrate cycle (TCA cycle): 2, 0
- D-Alanine metabolism: 2, 0
- Phosphonate and phosphinate metabolism: 2, 0
- Phenylalanine metabolism: 2, 0
- Propanoate metabolism: 2, 0
- Inositol phosphate metabolism: 2, 0
- Steroid hormone biosynthesis: 2, 0
- Fructose and mannose metabolism: 2, 0
- Polyketide sugar unit biosynthesis: 2, 0
- (aminomethyl)phosphonate degradation: 1, 0
- pyruvate fermentation to acetate and lactate I: 1, 0
- superoxide radicals degradation: 1, 0
- Pentose and glucuronate interconversions: 1, 0
- glucose and glucose-1-phosphate degradation: 1, 0
- beta-Alanine metabolism: 1, 0
- Sulfur metabolism: 1, 0
- pentose phosphate pathway (oxidative branch) I: 1, 0
- Synthesis and degradation of ketone bodies: 1, 0
- succinoglycan biosynthesis: 1, 0
- Carbon fixation in photosynthetic organisms: 1, 0
- sedoheptulose bisphosphate bypass: 1, 0
- L-lysine biosynthesis I: 1, 0
- Tyrosine metabolism: 1, 0
- phenylmercury acetate degradation: 1, 0
- Galactose metabolism: 1, 0
- acetyl-CoA fermentation to butanoate II: 1, 0
- Bisphenol degradation: 1, 0
- colanic acid building blocks biosynthesis: 1, 0
- Vitamin B6 metabolism: 1, 0
- long-chain fatty acid activation: 1, 0
- N-Glycan biosynthesis: 1, 0
- arsenate detoxification I (glutaredoxin): 1, 0
- UREA CYCLE: 1, 0
- Ascorbate and aldarate metabolism: 1, 0
- Biosynthesis of unsaturated fatty acids: 1, 0
- superpathway of cytosolic glycolysis (plants), pyruvate dehydrogenase and TCA cycle: 1, 0
- spermine and spermidine degradation I: 1, 0
- Tryptophan metabolism: 1, 0
- Lipoic acid metabolism: 1, 0
- ketogluconate metabolism: 1, 0
- ATP biosynthesis: 1, 0
- L-leucine degradation I: 1, 0

Biomass reaction Biomass_Bacteria: 54.613 H2O + 59.98 ATP + 0.001787 NAD + 4.5e-05 NADH + 0.000335 NADPH + 0.000112 NADP + 0.000168 CoA + 0.01128 NH3 + 0.000223 FAD + 0.000223 Pyridoxal phosphate + 0.000223 S-Adenosyl-L-methionine + 0.000279 Acetyl-CoA + 0.2557 L-Glutamate + 0.000223 Heme + 0.003008 Mn2+ + 0.5953 Glycine + 0.003008 Zn2+ + 0.4991 L-Alanine + 0.2091 GTP + 0.3334 L-Lysine + 0.2342 L-Aspartate + 0.000223 GSH + 0.00376 Sulfate + 0.2874 L-Arginine + 0.1298 CTP + 0.2557 L-Glutamine + 0.2097 L-Serine + 0.000223 TPP + 0.003008 Cu2+ + 0.1493 L-Methionine + 0.1401 UTP + 0.004512 Ca2+ + 0.05523 L-Tryptophan + 0.18 L-Phenylalanine + 0.134 L-Tyrosine + 3.1e-05 Malonyl-CoA + 9.8e-05 Succinyl-CoA + 0.08899 L-Cysteine + 0.000223 Tetrahydrofolate + 0.004512 Cl- + 0.4378 L-Leucine + 0.02481 dATP + 0.03327 Putrescine + 0.0921 L-Histidine + 0.000223 5-10-Methylenetetrahydrofolate + 0.2148 L-Proline + 0.2342 L-Asparagine + 0.003008 Co2+ + 0.4119 L-Valine + 0.2465 L-Threonine + 0.000223 10-Formyltetrahydrofolate + 0.000223 Chorismate + 0.000223 Riboflavin + 0.02561 dGTP + 0.007519 Mg + 0.006744 Spermidine + 0.2823 L-Isoleucine + 0.000223 5-Methyltetrahydrofolate + 0.02561 dCTP + 0.02481 TTP + 0.000223 Siroheme + 5.5e-05 Bactoprenyl diphosphate + 0.006767 Fe2+ + 0.006767 fe3 + 0.001345 two linked disacharide tripeptide murein units (uncrosslinked, middle of chain) + 0.000605 two disacharide linked murein units, tripeptide crosslinked tetrapeptide (A2pm->D-ala) (middle of chain) + 0.005381 two linked disacharide tetrapeptide murein units (uncrosslinked, middle of chain) + 0.005448 two disacharide linked murein units, tetrapeptide corsslinked tetrapeptide (A2pm->D-ala) (middle of chain) + 0.000673 three disacharide linked murein units (tetrapeptide crosslinked tetrapeptide (A2pm->D-ala) & tetrapeptide corsslinked tetrapeptide (A2pm->D-ala)) (middle of chain) => 59.81 ADP + 58.8062 Phosphate + 0.7498 PPi + 59.81 H+ + Biomass